AGORA2 Streptococcus pneumoniae GA11426: Urea cycle
Organism: Streptococcus pneumoniae GA11426
4 reactions and 2 genes.

1. L-Glutamate 5-Semialdehyde Dehydratase (Spontaneous) (G5SADs)
   L-Glutamate 5-semialdehyde -> 1-Pyrroline-5-carboxylate + Water + proton  (cytosol)

2. ornithine carbamoyltransferase (OCBT), EC 2.1.3.3
   Carbamoyl phosphate + Ornithine <-> L-citrulline + proton + hydrogenphosphate  (cytosol)
   Genes: 760764.3.2192_21.peg

3. Ornithine Decarboxylase (ORNDC), EC 4.1.1.17
   proton + Ornithine -> Carbon dioxide + Putrescine  (cytosol)

4. Spermidine Synthase (SPMS), EC 2.5.1.16
   S-Adenosylmethioninamine + Putrescine -> 5-Methylthioadenosine + proton + Spermidine  (cytosol)
   Genes: SPAR23_RS09440